Calvin-Benson-Bassham cycle in an organism or community that the file does not name
Subsystem of Onthocola_B_stercoravium_corn_gapFilled_adapted (ParkinsonLab/Chicken_microbiome), a genome-scale metabolic model of an organism or community that the file does not name. It holds 14 reactions and 3 genes.

reaction | equation | compartment | EC | gene rule | PMID
rxn00782_c0: D-Glyceraldehyde-3-phosphate:NADP+ oxidoreductase(phosphorylating) | H+ + NADPH + 1,3-Bisphospho-D-glycerate -> Phosphate + NADP + Glyceraldehyde3-phosphate | cytosol | 1.2.1.13 | k141_144_12249_11290 | -
rxn00785_c0: D-Fructose 6-phosphate:D-glyceraldehyde-3-phosphate glycolaldehyde transferase | D-fructose-6-phosphate + Glyceraldehyde3-phosphate <-> D-Xylulose5-phosphate + D-Erythrose4-phosphate | cytosol | 2.2.1.1 | k141_169_5390_3420 | -
rxn01200_c0: Sedoheptulose-7-phosphate:D-glyceraldehyde-3-phosphate glycolaldehyde transferase | Glyceraldehyde3-phosphate + Sedoheptulose7-phosphate <-> ribose-5-phosphate + D-Xylulose5-phosphate | cytosol | 2.2.1.1 | k141_169_5390_3420 | -
rxn04443_c0: sedoheptulose-7-phosphate:D-glyceraldehyde-3-phosphate glycolaldehydetransferase | ribose-5-phosphate + Aminofructose 6-phosphate <-> Sedoheptulose7-phosphate + Iminoerythrose 4-phosphate | cytosol | 2.2.1.1 | k141_169_5390_3420 | -
rxn04678_c0: D-Sedoheptulose-7-phosphate:thiamin diphosphate glycolaldehydetransferase | Sedoheptulose7-phosphate + TPP <-> ribose-5-phosphate + 2-(1,2-Dihydroxyethyl)-TPP | cytosol | 2.2.1.1 | k141_169_5390_3420 | -
rxn04676_c0: D-xylulose-5-phosphate:thiamin diphosphate glycolaldehydetransferase | D-Xylulose5-phosphate + TPP <-> Glyceraldehyde3-phosphate + 2-(1,2-Dihydroxyethyl)-TPP | cytosol | 2.2.1.1 | k141_169_5390_3420 | -
rxn00786_c0: D-fructose-1,6-bisphosphate D-glyceraldehyde-3-phosphate-lyase (glycerone-phosphate-forming) | D-fructose-1,6-bisphosphate <-> Glyceraldehyde3-phosphate + Glycerone-phosphate | cytosol | 4.1.2.13, 4.1.2.7 | k141_220_1746_883 | -
rxn01334_c0: Sedoheptulose 1,7-bisphosphate D-glyceraldehyde-3-phosphate-lyase | Sedoheptulose 1,7-bisphosphate <-> D-Erythrose4-phosphate + Glycerone-phosphate | cytosol | 4.1.2.13, 4.1.2.7 | k141_220_1746_883 | -
rxn01870_c0: D-Fructose 1-phosphate D-glyceraldehyde-3-phosphate-lyase | D-fructose-1-phosphate <-> D-Glyceraldehyde + Glycerone-phosphate | cytosol | 4.1.2.13, 4.1.2.7 | k141_220_1746_883 | -
rxn15116_c0: beta-D-fructose-1,6-bisphosphate D-glyceraldehyde-3-phosphate-lyase (glycerone-phosphate-forming) | 1,6-di-O-phosphonato-beta-D-fructofuranose <-> Glyceraldehyde3-phosphate + Glycerone-phosphate | cytosol | 4.1.2.13, 4.1.2.7 | k141_220_1746_883 | -
rxn15228_c0: Sedoheptulose-7-phosphate:D-glyceraldehyde-3-phosphate glycolaldehyde transferase | Glyceraldehyde3-phosphate + Sedoheptulose7-phosphate <-> D-Xylulose5-phosphate + alpha-D-Ribose 5-phosphate | cytosol | 2.2.1.1 | k141_169_5390_3420 | -
rxn15271_c0: beta-D-Fructose 6-phosphate:D-glyceraldehyde-3-phosphate glycolaldehyde transferase | Glyceraldehyde3-phosphate + 6-O-phosphonato-beta-D-fructofuranose <-> D-Xylulose5-phosphate + D-Erythrose4-phosphate | cytosol | 2.2.1.1 | k141_169_5390_3420 | -
rxn15630_c0: sedoheptulose-7-phosphate:D-glyceraldehyde-3-phosphate glycolaldehydetransferase | Aminofructose 6-phosphate + alpha-D-Ribose 5-phosphate <-> Sedoheptulose7-phosphate + Iminoerythrose 4-phosphate | cytosol | 2.2.1.1 | k141_169_5390_3420 | -
rxn15640_c0: D-Sedoheptulose-7-phosphate:thiamin diphosphate glycolaldehydetransferase | Sedoheptulose7-phosphate + TPP <-> 2-(1,2-Dihydroxyethyl)-TPP + alpha-D-Ribose 5-phosphate | cytosol | 2.2.1.1 | k141_169_5390_3420 | -